# Lysine degradation - Sphingopyxis sp. EG6
KEGG pathway speg00310
Organism: Sphingopyxis sp. EG6 (Prokaryotes > Bacteria > Alphaproteobacteria > Sphingopyxis)
Derived from the reference map by orthology, which does not show that the pathway is active here.
Only part of this genome's gene assignments is listed here.
Class: Metabolism > Amino acid metabolism

[Reactions]
5-Oxopentanoate <=> Glutarate. 5-Oxopentanoate + NAD+ + H2O <=> Glutarate + NADH + H+ (R02401, EC 1.2.1.20). Catalysed by succinate-semialdehyde dehydrogenase / glutarate-semialdehyde dehydrogenase: SPYCW_0353.
Glutarate => Glutaryl-CoA. Glutarate + Succinyl-CoA <=> Glutaryl-CoA + Succinate (R13035, EC 2.8.3.-). Catalysed by glutaryl-CoA transferase: SPYCW_3198.
Glutaryl-CoA => Crotonoyl-CoA. Glutaryl-CoA + Electron-transferring flavoprotein <=> Crotonoyl-CoA + Reduced electron-transferring flavoprotein + CO2 (R02488, EC 1.3.8.6). Catalysed by glutaryl-CoA dehydrogenase: gcdH (SPYCW_3199).
Crotonoyl-CoA => (S)-3-Hydroxybutanoyl-CoA. (S)-3-Hydroxybutanoyl-CoA <=> Crotonoyl-CoA + H2O (R03026, EC 4.2.1.17). Catalysed by enoyl-CoA hydratase: SPYCW_3108.
Acetoacetyl-CoA => Acetyl-CoA. 2 Acetyl-CoA <=> CoA + Acetoacetyl-CoA (R00238, EC 2.3.1.9). Catalysed by acetyl-CoA C-acetyltransferase: fadB (SPYCW_0196), SPYCW_0206, SPYCW_1121, SPYCW_1719, SPYCW_1754, SPYCW_2167, SPYCW_2168, SPYCW_2576, SPYCW_3180.
L-2-Aminoadipate 6-semialdehyde <=> L-2-Aminoadipate (R13037). Catalysed by L-aminoadipate-semialdehyde dehydrogenase: SPYCW_2577.
[Dihydrolipoyllysine-residue succinyltransferase] S-glutaryldihydrolipoyllysine => Glutaryl-CoA. Glutaryl-CoA + Enzyme N6-(dihydrolipoyl)lysine <=> CoA + [Dihydrolipoyllysine-residue succinyltransferase] S-glutaryldihydrolipoyllysine (R02571, EC 2.3.1.61). Catalysed by 2-oxoglutarate dehydrogenase E2 component (dihydrolipoamide succinyltransferase): SPYCW_0478.
Enzyme N6-(dihydrolipoyl)lysine => Enzyme N6-(lipoyl)lysine. Enzyme N6-(dihydrolipoyl)lysine + NAD+ <=> Enzyme N6-(lipoyl)lysine + NADH + H+ (R07618, EC 1.8.1.4). Catalysed by dihydrolipoyl dehydrogenase: SPYCW_0479.
4-Trimethylammoniobutanal => 4-Trimethylammoniobutanoate. 4-Trimethylammoniobutanal + NAD+ + H2O <=> 4-Trimethylammoniobutanoate + NADH + H+ (R03283, EC 1.2.1.3). Catalysed by aldehyde dehydrogenase (NAD+): SPYCW_3079.
